Folate biosynthesis - Chlamydia trachomatis B/Jali20/OT
KEGG pathway ctj00790
Organism: Chlamydia trachomatis B/Jali20/OT (Prokaryotes > Bacteria > Chlamydiota > Chlamydia)
Derived from the reference map by orthology, which does not show that the pathway is active here.
Class: Metabolism > Metabolism of cofactors and vitamins

Tetrahydrofolate biosynthesis, mediated by ribA and trpF, GTP => THF (module M00840, complete in this genome):
1) GTP => 2,5-Diamino-6-(5-phospho-D-ribosylamino)pyrimidin-4(3H)-one. GTP + 4 H2O <=> Formate + 2,5-Diamino-6-(5-phospho-D-ribosylamino)pyrimidin-4(3H)-one + 2 Orthophosphate (R00425, EC 3.5.4.25). Catalysed by 3,4-dihydroxy 2-butanone 4-phosphate synthase / GTP cyclohydrolase II: ribA (JALI_7361).
2) 2,5-Diamino-6-(5-phospho-D-ribosylamino)pyrimidin-4(3H)-one => Dihydroneopterin phosphate. 2,5-Diamino-6-(5-phospho-D-ribosylamino)pyrimidin-4(3H)-one <=> Dihydroneopterin phosphate + H2O (R11072, EC 4.2.1.160). Catalysed by 2,5-diamino-6-(5-phospho-D-ribosylamino)pyrimidin-4(3H)-one isomerase/dehydratase: trpC (JALI_3231).
3) Dihydroneopterin phosphate => 7,8-Dihydroneopterin. Reaction R04621. No gene is listed for this step.
4) 7,8-Dihydroneopterin => 6-(Hydroxymethyl)-7,8-dihydropterin. 7,8-Dihydroneopterin <=> Glycolaldehyde + 6-(Hydroxymethyl)-7,8-dihydropterin (R03504, EC 4.1.2.25). Catalysed by 7,8-dihydroneopterin aldolase/epimerase/oxygenase: folX (JALI_6181).
5) 6-(Hydroxymethyl)-7,8-dihydropterin => 6-Hydroxymethyl-7,8-dihydropterin diphosphate. ATP + 6-(Hydroxymethyl)-7,8-dihydropterin <=> AMP + 6-Hydroxymethyl-7,8-dihydropterin diphosphate (R03503, EC 2.7.6.3). Catalysed by 2-amino-4-hydroxy-6-hydroxymethyldihydropteridine diphosphokinase / dihydropteroate synthase: folP (JALI_6171).
6) From the product of step 4: 6-(Hydroxymethyl)-7,8-dihydropterin => Dihydropteroate. 6-(Hydroxymethyl)-7,8-dihydropterin + 4-Aminobenzoate <=> Dihydropteroate + H2O (R03066, EC 2.5.1.15). Catalysed by 2-amino-4-hydroxy-6-hydroxymethyldihydropteridine diphosphokinase / dihydropteroate synthase: folP.
7) From the product of step 5: 6-Hydroxymethyl-7,8-dihydropterin diphosphate => Dihydropteroate. 6-Hydroxymethyl-7,8-dihydropterin diphosphate + 4-Aminobenzoate <=> Diphosphate + Dihydropteroate (R03067, EC 2.5.1.15). Catalysed by 2-amino-4-hydroxy-6-hydroxymethyldihydropteridine diphosphokinase / dihydropteroate synthase: folP.
8) Dihydropteroate => Dihydrofolate. ATP + Dihydropteroate + L-Glutamate <=> ADP + Orthophosphate + Dihydrofolate (R02237, EC 6.3.2.12, 6.3.2.17). Catalysed by dihydrofolate synthase / folylpolyglutamate synthase: JALI_6151.
9) Dihydrofolate <=> Tetrahydrofolate. Tetrahydrofolate + NAD+ <=> Dihydrofolate + NADH + H+ (R00936, EC 1.5.1.3). Catalysed by dihydrofolate reductase: folA (JALI_6161). Alternatively: Tetrahydrofolate + NADP+ <=> Dihydrofolate + NADPH + H+ (R00939, EC 1.5.1.3). Catalysed by dihydrofolate reductase: folA.

Further reactions:
- 7,8-Dihydroneopterin => 7,8-Dihydroxanthopterin. 7,8-Dihydroneopterin + Oxygen <=> 7,8-Dihydroxanthopterin + Formate + Glycolaldehyde (R11037, EC 1.13.11.81). Catalysed by 7,8-dihydroneopterin aldolase/epimerase/oxygenase: folX.
- 7,8-Dihydroneopterin <=> 7,8-Dihydromonapterin (R11073, EC 5.1.99.8). Catalysed by 7,8-dihydroneopterin aldolase/epimerase/oxygenase: folX.
- Dihydrofolate <=> Folate. Dihydrofolate + NAD+ <=> Folate + NADH + H+ (R02235, EC 1.5.1.3). Catalysed by dihydrofolate reductase: folA.
- Folate => Tetrahydrofolate. Tetrahydrofolate + 2 NAD+ <=> Folate + 2 NADH + 2 H+ (R00937, EC 1.5.1.3). Catalysed by dihydrofolate reductase: folA.
- Tetrahydrofolate <=> THF-L-glutamate. ATP + Tetrahydrofolate + L-Glutamate <=> ADP + Orthophosphate + THF-L-glutamate (R00942, EC 6.3.2.17). Catalysed by dihydrofolate synthase / folylpolyglutamate synthase: JALI_6151.
- Folate => Tetrahydrofolate. Tetrahydrofolate + 2 NADP+ <=> Folate + 2 NADPH + 2 H+ (R00940, EC 1.5.1.3). Catalysed by dihydrofolate reductase: folA.
- Dihydrofolate <=> Folate. Dihydrofolate + NADP+ <=> Folate + NADPH + H+ (R02236, EC 1.5.1.3). Catalysed by dihydrofolate reductase: folA.
- 7,8-Dihydrobiopterin => Tetrahydrobiopterin. Tetrahydrobiopterin + NADP+ <=> 7,8-Dihydrobiopterin + NADPH + H+ (R11765, EC 1.5.1.3). Catalysed by dihydrofolate reductase: folA.
- THF-polyglutamate <=> THF-polyglutamate. ATP + THF-polyglutamate(n) + L-Glutamate <=> ADP + Orthophosphate + THF-polyglutamate(n+1) (R04241, EC 6.3.2.17). Catalysed by dihydrofolate synthase / folylpolyglutamate synthase: JALI_6151.

Compounds on the reference map, across all species:
GTP; Tetrahydrofolate; 5-Phospho-alpha-D-ribose 1-diphosphate; 4-Hydroxybenzoate; Chorismate; Glycolaldehyde; Dihydrobiopterin; Tetrahydrobiopterin; Dihydrofolate; Folate; 4-Aminobenzoate; Sepiapterin; Dihydropteroate; 5,6,7,8-Tetrahydromethanopterin; 6-(Hydroxymethyl)-7,8-dihydropterin; 2,5-Diamino-6-(5-phospho-D-ribosylamino)pyrimidin-4(3H)-one; Pyrimidodiazepine; 7,8-Dihydrobiopterin; THF-polyglutamate; 6-Pyruvoyltetrahydropterin; 6-Lactoyl-5,6,7,8-tetrahydropterin; 6-Hydroxymethyl-7,8-dihydropterin diphosphate; 7,8-Dihydroneopterin; 7,8-Dihydroneopterin 3'-triphosphate; Formamidopyrimidine nucleoside triphosphate; 2,5-Diaminopyrimidine nucleoside triphosphate; Molybdopterin; Dihydroneopterin phosphate; Neopterin; 7,8-Dihydromethanopterin; 2,5-Diamino-6-(5'-triphosphoryl-3',4'-trihydroxy-2'-oxopentyl)-amino-4-oxopyrimidine; Biopterin; THF-L-glutamate; 4-Amino-4-deoxychorismate; 4a-Hydroxytetrahydrobiopterin; 7-Cyano-7-carbaguanine; 7-Aminomethyl-7-carbaguanine; Molybdoenzyme molybdenum cofactor; Precursor Z; Tetrahydrosarcinapterin; Adenylated molybdopterin; Guanylyl molybdenum cofactor; 6-Carboxy-5,6,7,8-tetrahydropterin; 7-Carboxy-7-carbaguanine; L-threo-Tetrahydrobiopterin; 4-(beta-D-Ribofuranosyl)aniline 5'-phosphate; N-[(7,8-Dihydropterin-6-yl)methyl]-4-(beta-D-ribofuranosyl)aniline 5'-phosphate; 7,8-Dihydroneopterin 2'-phosphate; 7,8-Dihydroneopterin 2',3'-cyclic phosphate; 5,6,7,8-Tetrahydromonapterin; 7,8-Dihydromonapterin; 7,8-Dihydroxanthopterin; 7,8-Dihydromonapterin 3'-triphosphate; 4-(beta-D-Ribofuranosyl)phenol 5'-phosphate; (8S)-3',8-Cyclo-7,8-dihydroguanosine 5'-triphosphate; Cytidylyl molybdenum cofactor; Thio-molybdenum cofactor; 6-(1'-Hydroxy-2'-oxopropyl)-tetrahydropterin

Modules complete in this genome:
- Tetrahydrofolate biosynthesis, mediated by ribA and trpF, GTP => THF (M00840)

Related pathways:
- Purine metabolism; Phenylalanine, tyrosine and tryptophan biosynthesis; One carbon pool by folate; Methane metabolism
